Pathway: Metabolic pathways - Brevibacillus borstelensis (part 1 of 5)
KEGG pathway bbor01100
Organism: Brevibacillus borstelensis (Prokaryotes > Bacteria > Bacilli > Brevibacillus)
The steps and any description are KEGG's general ones. This genome's genes are matched to them by orthology.
Only part of this genome's gene assignments is listed here.
Class: Pathway map

Fatty acid biosynthesis, elongation (module M00083, complete in this genome)
(1) Acetyl-[acyl-carrier protein] + Malonyl-[acyl-carrier protein] <=> Acetoacetyl-[acp]. Acetyl-[acyl-carrier protein] + Malonyl-[acyl-carrier protein] <=> Acetoacetyl-[acp] + CO2 + Acyl-carrier protein (R04355, EC 2.3.1.179). Catalysed by 3-oxoacyl-[acyl-carrier-protein] synthase II: fabF (RFB14_05180), fabF (RFB14_10895), fabF (RFB14_22380).
(2) Acetoacetyl-[acp] <=> (3R)-3-Hydroxybutanoyl-[acyl-carrier protein]. (3R)-3-Hydroxybutanoyl-[acyl-carrier protein] + NADP+ <=> Acetoacetyl-[acp] + NADPH + H+ (R04533, EC 1.1.1.100). Catalysed by 3-oxoacyl-[acyl-carrier protein] reductase: RFB14_14315.
(3) (3R)-3-Hydroxybutanoyl-[acyl-carrier protein] <=> But-2-enoyl-[acyl-carrier protein]. (3R)-3-Hydroxybutanoyl-[acyl-carrier protein] <=> But-2-enoyl-[acyl-carrier protein] + H2O (R04428, EC 4.2.1.59). Catalysed by 3-hydroxyacyl-[acyl-carrier-protein] dehydratase: fabZ (RFB14_01995).
(4) But-2-enoyl-[acyl-carrier protein] <=> Butyryl-[acp]. Butyryl-[acp] + NAD+ <=> But-2-enoyl-[acyl-carrier protein] + NADH + H+ (R04429, EC 1.3.1.9). Catalysed by enoyl-[acyl-carrier protein] reductase I: fabI (RFB14_08335). Alternatively: Butyryl-[acp] + NADP+ <=> But-2-enoyl-[acyl-carrier protein] + NADPH + H+ (R04430, EC 1.3.1.10, 1.3.1.104). Catalysed by enoyl-[acyl-carrier protein] reductase I: fabI; enoyl-[acyl-carrier protein] reductase III: fabL (RFB14_20965).
(5) Butyryl-[acp] + Malonyl-[acyl-carrier protein] <=> 3-Oxohexanoyl-[acp]. Butyryl-[acp] + Malonyl-[acyl-carrier protein] <=> 3-Oxohexanoyl-[acp] + CO2 + Acyl-carrier protein (R04952, EC 2.3.1.179). Catalysed by 3-oxoacyl-[acyl-carrier-protein] synthase II: fabF.
(6) 3-Oxohexanoyl-[acp] <=> (3R)-3-Hydroxyhexanoyl-[acyl-carrier protein]. (3R)-3-Hydroxyhexanoyl-[acyl-carrier protein] + NADP+ <=> 3-Oxohexanoyl-[acp] + NADPH + H+ (R04953, EC 1.1.1.100). Catalysed by 3-oxoacyl-[acyl-carrier protein] reductase: RFB14_14315.
(7) (3R)-3-Hydroxyhexanoyl-[acyl-carrier protein] <=> trans-Hex-2-enoyl-[acp]. (3R)-3-Hydroxyhexanoyl-[acyl-carrier protein] <=> trans-Hex-2-enoyl-[acp] + H2O (R04954, EC 4.2.1.59). Catalysed by 3-hydroxyacyl-[acyl-carrier-protein] dehydratase: fabZ.
(8) trans-Hex-2-enoyl-[acp] <=> Hexanoyl-[acp]. Hexanoyl-[acp] + NAD+ <=> trans-Hex-2-enoyl-[acp] + NADH + H+ (R04955, EC 1.3.1.9). Catalysed by enoyl-[acyl-carrier protein] reductase I: fabI. Alternatively: Hexanoyl-[acp] + NADP+ <=> trans-Hex-2-enoyl-[acp] + NADPH + H+ (R04956, EC 1.3.1.10, 1.3.1.104). Catalysed by enoyl-[acyl-carrier protein] reductase I: fabI; enoyl-[acyl-carrier protein] reductase III: fabL.
(9) Hexanoyl-[acp] + Malonyl-[acyl-carrier protein] <=> 3-Oxooctanoyl-[acp]. Hexanoyl-[acp] + Malonyl-[acyl-carrier protein] <=> 3-Oxooctanoyl-[acp] + CO2 + Acyl-carrier protein (R04957, EC 2.3.1.179). Catalysed by 3-oxoacyl-[acyl-carrier-protein] synthase II: fabF.
(10) 3-Oxooctanoyl-[acp] <=> (3R)-3-Hydroxyoctanoyl-[acyl-carrier protein]. (3R)-3-Hydroxyoctanoyl-[acyl-carrier protein] + NADP+ <=> 3-Oxooctanoyl-[acp] + NADPH + H+ (R04536, EC 1.1.1.100). Catalysed by 3-oxoacyl-[acyl-carrier protein] reductase: RFB14_14315.
(11) (3R)-3-Hydroxyoctanoyl-[acyl-carrier protein] <=> trans-Oct-2-enoyl-[acp]. (3R)-3-Hydroxyoctanoyl-[acyl-carrier protein] <=> trans-Oct-2-enoyl-[acp] + H2O (R04537, EC 4.2.1.59). Catalysed by 3-hydroxyacyl-[acyl-carrier-protein] dehydratase: fabZ.
(12) trans-Oct-2-enoyl-[acp] <=> Octanoyl-[acp]. Octanoyl-[acp] + NAD+ <=> trans-Oct-2-enoyl-[acp] + NADH + H+ (R04958, EC 1.3.1.9). Catalysed by enoyl-[acyl-carrier protein] reductase I: fabI. Alternatively: Octanoyl-[acp] + NADP+ <=> trans-Oct-2-enoyl-[acp] + NADPH + H+ (R04959, EC 1.3.1.10, 1.3.1.104). Catalysed by enoyl-[acyl-carrier protein] reductase I: fabI; enoyl-[acyl-carrier protein] reductase III: fabL.
(13) Octanoyl-[acp] + Malonyl-[acyl-carrier protein] <=> 3-Oxodecanoyl-[acp]. Octanoyl-[acp] + Malonyl-[acyl-carrier protein] <=> 3-Oxodecanoyl-[acp] + CO2 + Acyl-carrier protein (R04960, EC 2.3.1.179). Catalysed by 3-oxoacyl-[acyl-carrier-protein] synthase II: fabF.
(14) 3-Oxodecanoyl-[acp] <=> (3R)-3-Hydroxydecanoyl-[acyl-carrier protein]. (3R)-3-Hydroxydecanoyl-[acyl-carrier protein] + NADP+ <=> 3-Oxodecanoyl-[acp] + NADPH (R04534, EC 1.1.1.100). Catalysed by 3-oxoacyl-[acyl-carrier protein] reductase: RFB14_14315.
(15) (3R)-3-Hydroxydecanoyl-[acyl-carrier protein] <=> trans-Dec-2-enoyl-[acp]. (3R)-3-Hydroxydecanoyl-[acyl-carrier protein] <=> trans-Dec-2-enoyl-[acp] + H2O (R04535, EC 4.2.1.59). Catalysed by 3-hydroxyacyl-[acyl-carrier-protein] dehydratase: fabZ.
(16) trans-Dec-2-enoyl-[acp] <=> Decanoyl-[acp]. Decanoyl-[acp] + NAD+ <=> trans-Dec-2-enoyl-[acp] + NADH + H+ (R04961, EC 1.3.1.9). Catalysed by enoyl-[acyl-carrier protein] reductase I: fabI. Alternatively: Decanoyl-[acp] + NADP+ <=> trans-Dec-2-enoyl-[acp] + NADPH + H+ (R04962, EC 1.3.1.10, 1.3.1.104). Catalysed by enoyl-[acyl-carrier protein] reductase I: fabI; enoyl-[acyl-carrier protein] reductase III: fabL.
(17) Decanoyl-[acp] + Malonyl-[acyl-carrier protein] <=> 3-Oxododecanoyl-[acp]. Decanoyl-[acp] + Malonyl-[acyl-carrier protein] <=> 3-Oxododecanoyl-[acp] + CO2 + Acyl-carrier protein (R04963, EC 2.3.1.179). Catalysed by 3-oxoacyl-[acyl-carrier-protein] synthase II: fabF.
(18) 3-Oxododecanoyl-[acp] <=> (3R)-3-Hydroxydodecanoyl-[acyl-carrier protein]. (3R)-3-Hydroxydodecanoyl-[acyl-carrier protein] + NADP+ <=> 3-Oxododecanoyl-[acp] + NADPH + H+ (R04964, EC 1.1.1.100). Catalysed by 3-oxoacyl-[acyl-carrier protein] reductase: RFB14_14315.
(19) (3R)-3-Hydroxydodecanoyl-[acyl-carrier protein] <=> trans-Dodec-2-enoyl-[acp]. (3R)-3-Hydroxydodecanoyl-[acyl-carrier protein] <=> trans-Dodec-2-enoyl-[acp] + H2O (R04965, EC 4.2.1.59). Catalysed by 3-hydroxyacyl-[acyl-carrier-protein] dehydratase: fabZ.
(20) trans-Dodec-2-enoyl-[acp] <=> Dodecanoyl-[acyl-carrier protein]. Dodecanoyl-[acyl-carrier protein] + NAD+ <=> trans-Dodec-2-enoyl-[acp] + NADH + H+ (R04724, EC 1.3.1.9). Catalysed by enoyl-[acyl-carrier protein] reductase I: fabI. Alternatively: Dodecanoyl-[acyl-carrier protein] + NADP+ <=> trans-Dodec-2-enoyl-[acp] + NADPH + H+ (R04725, EC 1.3.1.10, 1.3.1.104). Catalysed by enoyl-[acyl-carrier protein] reductase I: fabI; enoyl-[acyl-carrier protein] reductase III: fabL.
(21) Dodecanoyl-[acyl-carrier protein] + Malonyl-[acyl-carrier protein] <=> 3-Oxotetradecanoyl-[acp]. Dodecanoyl-[acyl-carrier protein] + Malonyl-[acyl-carrier protein] <=> 3-Oxotetradecanoyl-[acp] + CO2 + Acyl-carrier protein (R04726, EC 2.3.1.179). Catalysed by 3-oxoacyl-[acyl-carrier-protein] synthase II: fabF.
(22) 3-Oxotetradecanoyl-[acp] <=> (3R)-3-Hydroxytetradecanoyl-[acyl-carrier protein]. (3R)-3-Hydroxytetradecanoyl-[acyl-carrier protein] + NADP+ <=> 3-Oxotetradecanoyl-[acp] + NADPH + H+ (R04566, EC 1.1.1.100). Catalysed by 3-oxoacyl-[acyl-carrier protein] reductase: RFB14_14315.
(23) (3R)-3-Hydroxytetradecanoyl-[acyl-carrier protein] <=> trans-Tetradec-2-enoyl-[acp]. (3R)-3-Hydroxytetradecanoyl-[acyl-carrier protein] <=> trans-Tetradec-2-enoyl-[acp] + H2O (R04568, EC 4.2.1.59). Catalysed by 3-hydroxyacyl-[acyl-carrier-protein] dehydratase: fabZ.
(24) trans-Tetradec-2-enoyl-[acp] <=> Tetradecanoyl-[acp]. Tetradecanoyl-[acp] + NAD+ <=> trans-Tetradec-2-enoyl-[acp] + NADH + H+ (R04966, EC 1.3.1.9). Catalysed by enoyl-[acyl-carrier protein] reductase I: fabI. Alternatively: Tetradecanoyl-[acp] + NADP+ <=> trans-Tetradec-2-enoyl-[acp] + NADPH + H+ (R04967, EC 1.3.1.10, 1.3.1.104). Catalysed by enoyl-[acyl-carrier protein] reductase I: fabI; enoyl-[acyl-carrier protein] reductase III: fabL.
(25) Tetradecanoyl-[acp] + Malonyl-[acyl-carrier protein] <=> 3-Oxohexadecanoyl-[acp]. Tetradecanoyl-[acp] + Malonyl-[acyl-carrier protein] <=> 3-Oxohexadecanoyl-[acp] + CO2 + Acyl-carrier protein (R04968, EC 2.3.1.179). Catalysed by 3-oxoacyl-[acyl-carrier-protein] synthase II: fabF.
(26) 3-Oxohexadecanoyl-[acp] <=> (3R)-3-Hydroxypalmitoyl-[acyl-carrier protein]. (3R)-3-Hydroxypalmitoyl-[acyl-carrier protein] + NADP+ <=> 3-Oxohexadecanoyl-[acp] + NADPH + H+ (R04543, EC 1.1.1.100). Catalysed by 3-oxoacyl-[acyl-carrier protein] reductase: RFB14_14315.
(27) (3R)-3-Hydroxypalmitoyl-[acyl-carrier protein] <=> trans-Hexadec-2-enoyl-[acp]. (3R)-3-Hydroxypalmitoyl-[acyl-carrier protein] <=> trans-Hexadec-2-enoyl-[acp] + H2O (R04544, EC 4.2.1.59). Catalysed by 3-hydroxyacyl-[acyl-carrier-protein] dehydratase: fabZ.
(28) trans-Hexadec-2-enoyl-[acp] <=> Hexadecanoyl-[acp]. Hexadecanoyl-[acp] + NAD+ <=> trans-Hexadec-2-enoyl-[acp] + NADH + H+ (R04969, EC 1.3.1.9). Catalysed by enoyl-[acyl-carrier protein] reductase I: fabI. Alternatively: Hexadecanoyl-[acp] + NADP+ <=> trans-Hexadec-2-enoyl-[acp] + NADPH + H+ (R04970, EC 1.3.1.10, 1.3.1.104). Catalysed by enoyl-[acyl-carrier protein] reductase I: fabI; enoyl-[acyl-carrier protein] reductase III: fabL.

De novo purine biosynthesis, PRPP + glutamine => IMP (module M00048, complete in this genome)
(1) 5-Phospho-alpha-D-ribose 1-diphosphate + L-Glutamine <=> 5-Phosphoribosylamine. 5-Phosphoribosylamine + Diphosphate + L-Glutamate <=> L-Glutamine + 5-Phospho-alpha-D-ribose 1-diphosphate + H2O (R01072, EC 2.4.2.14). Catalysed by amidophosphoribosyltransferase: purF (RFB14_22745).
(2) 5-Phosphoribosylamine <=> 5'-Phosphoribosylglycinamide. ATP + 5-Phosphoribosylamine + Glycine <=> ADP + Orthophosphate + 5'-Phosphoribosylglycinamide (R04144, EC 6.3.4.13). Catalysed by phosphoribosylamine---glycine ligase: purD (RFB14_22715).
(3) 5'-Phosphoribosylglycinamide <=> 5'-Phosphoribosyl-N-formylglycinamide. 10-Formyltetrahydrofolate + 5'-Phosphoribosylglycinamide <=> Tetrahydrofolate + 5'-Phosphoribosyl-N-formylglycinamide (R04325, EC 2.1.2.2). Catalysed by phosphoribosylglycinamide formyltransferase 1: purN (RFB14_22735).
(4) 5'-Phosphoribosyl-N-formylglycinamide <=> 2-(Formamido)-N1-(5'-phosphoribosyl)acetamidine. ATP + 5'-Phosphoribosyl-N-formylglycinamide + L-Glutamine + H2O <=> ADP + Orthophosphate + 2-(Formamido)-N1-(5'-phosphoribosyl)acetamidine + L-Glutamate (R04463, EC 6.3.5.3). Catalysed by phosphoribosylformylglycinamidine synthase subunit PurS: purS (RFB14_22760); phosphoribosylformylglycinamidine synthase subunit PurQ / glutaminase: purQ (RFB14_22755); phosphoribosylformylglycinamidine synthase subunit PurL: purL (RFB14_22750).
(5) 2-(Formamido)-N1-(5'-phosphoribosyl)acetamidine <=> Aminoimidazole ribotide. ATP + 2-(Formamido)-N1-(5'-phosphoribosyl)acetamidine <=> ADP + Orthophosphate + Aminoimidazole ribotide (R04208, EC 6.3.3.1). Catalysed by phosphoribosylformylglycinamidine cyclo-ligase: purM (RFB14_22740).
(6) Aminoimidazole ribotide <=> 5-Carboxyamino-1-(5-phospho-D-ribosyl)imidazole. ATP + Aminoimidazole ribotide + HCO3- <=> ADP + Orthophosphate + 5-Carboxyamino-1-(5-phospho-D-ribosyl)imidazole (R07404, EC 6.3.4.18). Catalysed by 5-(carboxyamino)imidazole ribonucleotide synthase: purK (RFB14_22935).
(7) 5-Carboxyamino-1-(5-phospho-D-ribosyl)imidazole <=> 1-(5-Phospho-D-ribosyl)-5-amino-4-imidazolecarboxylate (R07405, EC 5.4.99.18). Catalysed by 5-(carboxyamino)imidazole ribonucleotide mutase: purE (RFB14_22940).
(8) 1-(5-Phospho-D-ribosyl)-5-amino-4-imidazolecarboxylate <=> 1-(5'-Phosphoribosyl)-5-amino-4-(N-succinocarboxamide)-imidazole. Reaction R04591.
(9) 1-(5'-Phosphoribosyl)-5-amino-4-(N-succinocarboxamide)-imidazole <=> 1-(5'-Phosphoribosyl)-5-amino-4-imidazolecarboxamide. 1-(5'-Phosphoribosyl)-5-amino-4-(N-succinocarboxamide)-imidazole <=> Fumarate + 1-(5'-Phosphoribosyl)-5-amino-4-imidazolecarboxamide (R04559, EC 4.3.2.2). Catalysed by adenylosuccinate lyase: purB (RFB14_22930).
(10) 1-(5'-Phosphoribosyl)-5-amino-4-imidazolecarboxamide <=> 1-(5'-Phosphoribosyl)-5-formamido-4-imidazolecarboxamide. 10-Formyltetrahydrofolate + 1-(5'-Phosphoribosyl)-5-amino-4-imidazolecarboxamide <=> Tetrahydrofolate + 1-(5'-Phosphoribosyl)-5-formamido-4-imidazolecarboxamide (R04560, EC 2.1.2.3). Catalysed by phosphoribosylaminoimidazolecarboxamide formyltransferase / IMP cyclohydrolase: purH (RFB14_22720).
(11) 1-(5'-Phosphoribosyl)-5-formamido-4-imidazolecarboxamide <=> IMP. IMP + H2O <=> 1-(5'-Phosphoribosyl)-5-formamido-4-imidazolecarboxamide (R01127, EC 3.5.4.10). Catalysed by phosphoribosylaminoimidazolecarboxamide formyltransferase / IMP cyclohydrolase: purH.

Valine/isoleucine biosynthesis, pyruvate => valine / 2-oxobutanoate => isoleucine (module M00019, complete in this genome)
(1) Pyruvate <=> (S)-2-Acetolactate. (S)-2-Acetolactate + CO2 <=> 2 Pyruvate (R00226, EC 2.2.1.6). Catalysed by acetolactate synthase I/II/III large subunit: ilvB (RFB14_18560); acetolactate synthase I/III small subunit: ilvN (RFB14_18555).
(2) (S)-2-Acetolactate <=> 3-Hydroxy-3-methyl-2-oxobutanoic acid (R05071, EC 1.1.1.86). Catalysed by ketol-acid reductoisomerase: ilvC (RFB14_18550).
(3) 3-Hydroxy-3-methyl-2-oxobutanoic acid => (R)-2,3-Dihydroxy-3-methylbutanoate. (R)-2,3-Dihydroxy-3-methylbutanoate + NADP+ <=> 3-Hydroxy-3-methyl-2-oxobutanoic acid + NADPH + H+ (R04440, EC 1.1.1.86). Catalysed by ketol-acid reductoisomerase: ilvC.
- Alternative to steps 2-3: (S)-2-Acetolactate => (R)-2,3-Dihydroxy-3-methylbutanoate. (R)-2,3-Dihydroxy-3-methylbutanoate + NADP+ <=> (S)-2-Acetolactate + NADPH + H+ (R04439, EC 1.1.1.86). Catalysed by ketol-acid reductoisomerase: ilvC.
(4) (R)-2,3-Dihydroxy-3-methylbutanoate <=> 3-Methyl-2-oxobutanoic acid. (R)-2,3-Dihydroxy-3-methylbutanoate <=> 3-Methyl-2-oxobutanoic acid + H2O (R04441, EC 4.2.1.9). Catalysed by dihydroxy-acid dehydratase: ilvD (RFB14_06805).
(5) 3-Methyl-2-oxobutanoic acid <=> L-Valine. Reaction R01214.
(6) New starting compound: 2-Oxobutanoate <=> (S)-2-Aceto-2-hydroxybutanoate. Pyruvate + 2-Oxobutanoate <=> (S)-2-Aceto-2-hydroxybutanoate + CO2 (R08648, EC 2.2.1.6). Catalysed by acetolactate synthase I/II/III large subunit: ilvB; acetolactate synthase I/III small subunit: ilvN.
(7) (S)-2-Aceto-2-hydroxybutanoate <=> (R)-3-Hydroxy-3-methyl-2-oxopentanoate (R05069, EC 1.1.1.86). Catalysed by ketol-acid reductoisomerase: ilvC.
(8) (R)-3-Hydroxy-3-methyl-2-oxopentanoate => (R)-2,3-Dihydroxy-3-methylpentanoate. (R)-2,3-Dihydroxy-3-methylpentanoate + NADP+ <=> (R)-3-Hydroxy-3-methyl-2-oxopentanoate + NADPH + H+ (R05068, EC 1.1.1.86). Catalysed by ketol-acid reductoisomerase: ilvC.
(9) (R)-2,3-Dihydroxy-3-methylpentanoate <=> (S)-3-Methyl-2-oxopentanoic acid. (R)-2,3-Dihydroxy-3-methylpentanoate <=> (S)-3-Methyl-2-oxopentanoic acid + H2O (R05070, EC 4.2.1.9). Catalysed by dihydroxy-acid dehydratase: ilvD.
(10) (S)-3-Methyl-2-oxopentanoic acid <=> L-Isoleucine. Reaction R02199.

Histidine biosynthesis, PRPP => histidine (module M00026, complete in this genome)
(1) 5-Phospho-alpha-D-ribose 1-diphosphate <=> 1-(5-Phospho-D-ribosyl)-ATP. 1-(5-Phospho-D-ribosyl)-ATP + Diphosphate <=> ATP + 5-Phospho-alpha-D-ribose 1-diphosphate (R01071, EC 2.4.2.17). Catalysed by ATP phosphoribosyltransferase: hisG (RFB14_02480).
(2) 1-(5-Phospho-D-ribosyl)-ATP <=> Phosphoribosyl-AMP. 1-(5-Phospho-D-ribosyl)-ATP + H2O <=> Phosphoribosyl-AMP + Diphosphate (R04035, EC 3.6.1.31). Catalysed by phosphoribosyl-AMP cyclohydrolase / phosphoribosyl-ATP pyrophosphohydrolase: hisIE (RFB14_02510).
(3) Phosphoribosyl-AMP <=> 5-(5-Phospho-D-ribosylaminoformimino)-1-(5-phosphoribosyl)-imidazole-4-carboxamide. Phosphoribosyl-AMP + H2O <=> 5-(5-Phospho-D-ribosylaminoformimino)-1-(5-phosphoribosyl)-imidazole-4-carboxamide (R04037, EC 3.5.4.19). Catalysed by phosphoribosyl-AMP cyclohydrolase / phosphoribosyl-ATP pyrophosphohydrolase: hisIE.
(4) 5-(5-Phospho-D-ribosylaminoformimino)-1-(5-phosphoribosyl)-imidazole-4-carboxamide <=> N-(5'-Phospho-D-1'-ribulosylformimino)-5-amino-1-(5''-phospho-D-ribosyl)-4-imidazolecarboxamide (R04640, EC 5.3.1.16). Catalysed by phosphoribosylformimino-5-aminoimidazole carboxamide ribotide isomerase: hisA (RFB14_02500).
(5) N-(5'-Phospho-D-1'-ribulosylformimino)-5-amino-1-(5''-phospho-D-ribosyl)-4-imidazolecarboxamide <=> D-erythro-1-(Imidazol-4-yl)glycerol 3-phosphate. N-(5'-Phospho-D-1'-ribulosylformimino)-5-amino-1-(5''-phospho-D-ribosyl)-4-imidazolecarboxamide + L-Glutamine <=> D-erythro-1-(Imidazol-4-yl)glycerol 3-phosphate + 1-(5'-Phosphoribosyl)-5-amino-4-imidazolecarboxamide + L-Glutamate (R04558, EC 4.3.2.10). Catalysed by imidazole glycerol-phosphate synthase subunit HisF: hisF (RFB14_02505); imidazole glycerol-phosphate synthase subunit HisH: hisH (RFB14_02495).
(6) D-erythro-1-(Imidazol-4-yl)glycerol 3-phosphate <=> 3-(Imidazol-4-yl)-2-oxopropyl phosphate. D-erythro-1-(Imidazol-4-yl)glycerol 3-phosphate <=> 3-(Imidazol-4-yl)-2-oxopropyl phosphate + H2O (R03457, EC 4.2.1.19). Catalysed by imidazoleglycerol-phosphate dehydratase: hisB (RFB14_02490).
(7) 3-(Imidazol-4-yl)-2-oxopropyl phosphate <=> L-Histidinol phosphate. L-Histidinol phosphate + 2-Oxoglutarate <=> 3-(Imidazol-4-yl)-2-oxopropyl phosphate + L-Glutamate (R03243, EC 2.6.1.9). Catalysed by histidinol-phosphate aminotransferase: hisC (RFB14_14555).
(8) L-Histidinol phosphate <=> L-Histidinol. Reaction R03013.
(9) L-Histidinol <=> L-Histidinal. L-Histidinol + NAD+ <=> L-Histidinal + NADH + H+ (R03012, EC 1.1.1.23). Catalysed by histidinol dehydrogenase: hisD (RFB14_02485).
(10) L-Histidinal <=> L-Histidine. L-Histidinal + H2O + NAD+ <=> L-Histidine + NADH + H+ (R01163, EC 1.1.1.23). Catalysed by histidinol dehydrogenase: hisD.

C5 isoprenoid biosynthesis, non-mevalonate pathway (module M00096, complete in this genome)
(1) D-Glyceraldehyde 3-phosphate + Pyruvate <=> 1-Deoxy-D-xylulose 5-phosphate. Pyruvate + D-Glyceraldehyde 3-phosphate <=> 1-Deoxy-D-xylulose 5-phosphate + CO2 (R05636, EC 2.2.1.7). Catalysed by 1-deoxy-D-xylulose-5-phosphate synthase: dxs (RFB14_15320).
(2) 1-Deoxy-D-xylulose 5-phosphate <=> 2-C-Methyl-D-erythritol 4-phosphate. 2-C-Methyl-D-erythritol 4-phosphate + NADP+ <=> 1-Deoxy-D-xylulose 5-phosphate + NADPH + H+ (R05688, EC 1.1.1.267). Catalysed by 1-deoxy-D-xylulose-5-phosphate reductoisomerase: RFB14_11315.
(3) 2-C-Methyl-D-erythritol 4-phosphate <=> 4-(Cytidine 5'-diphospho)-2-C-methyl-D-erythritol. 2-C-Methyl-D-erythritol 4-phosphate + CTP <=> 4-(Cytidine 5'-diphospho)-2-C-methyl-D-erythritol + Diphosphate (R05633, EC 2.7.7.60). Catalysed by 2-C-methyl-D-erythritol 4-phosphate cytidylyltransferase: ispD (RFB14_25540).
(4) 4-(Cytidine 5'-diphospho)-2-C-methyl-D-erythritol <=> 2-Phospho-4-(cytidine 5'-diphospho)-2-C-methyl-D-erythritol. 4-(Cytidine 5'-diphospho)-2-C-methyl-D-erythritol + ATP <=> 2-Phospho-4-(cytidine 5'-diphospho)-2-C-methyl-D-erythritol + ADP (R05634, EC 2.7.1.148). Catalysed by 4-diphosphocytidyl-2-C-methyl-D-erythritol kinase: ispE (RFB14_26195).
(5) 2-Phospho-4-(cytidine 5'-diphospho)-2-C-methyl-D-erythritol <=> 2-C-Methyl-D-erythritol 2,4-cyclodiphosphate. 2-Phospho-4-(cytidine 5'-diphospho)-2-C-methyl-D-erythritol <=> 2-C-Methyl-D-erythritol 2,4-cyclodiphosphate + CMP (R05637, EC 4.6.1.12). Catalysed by 2-C-methyl-D-erythritol 2,4-cyclodiphosphate synthase: ispF (RFB14_25535).
(6) 2-C-Methyl-D-erythritol 2,4-cyclodiphosphate <=> 1-Hydroxy-2-methyl-2-butenyl 4-diphosphate. 2-C-Methyl-D-erythritol 2,4-cyclodiphosphate + 2 Reduced ferredoxin <=> 1-Hydroxy-2-methyl-2-butenyl 4-diphosphate + H2O + 2 Oxidized ferredoxin (R08689, EC 1.17.7.1). Catalysed by (E)-4-hydroxy-3-methylbut-2-enyl-diphosphate synthase: ispG (RFB14_11325). Alternatively: 1-Hydroxy-2-methyl-2-butenyl 4-diphosphate + H2O + Oxidized flavodoxin <=> 2-C-Methyl-D-erythritol 2,4-cyclodiphosphate + Reduced flavodoxin (R10859, EC 1.17.7.3). Catalysed by (E)-4-hydroxy-3-methylbut-2-enyl-diphosphate synthase: ispG.
(7) 1-Hydroxy-2-methyl-2-butenyl 4-diphosphate <=> Isopentenyl diphosphate. 1-Hydroxy-2-methyl-2-butenyl 4-diphosphate + 2 Reduced ferredoxin + 2 H+ <=> Isopentenyl diphosphate + 2 Oxidized ferredoxin + H2O (R05884, EC 1.17.7.4). Catalysed by 4-hydroxy-3-methylbut-2-en-1-yl diphosphate reductase: RFB14_04350.
(8) Isopentenyl diphosphate <=> Dimethylallyl diphosphate (R01123, EC 5.3.3.2). Catalysed by isopentenyl-diphosphate Delta-isomerase: fni (RFB14_14760).

Pimeloyl-ACP biosynthesis, BioC-BioH pathway, malonyl-ACP => pimeloyl-ACP (module M00572, complete in this genome)
(1) Malonyl-[acyl-carrier protein] <=> Malonyl-[acp] methyl ester. S-Adenosyl-L-methionine + Malonyl-[acyl-carrier protein] <=> S-Adenosyl-L-homocysteine + Malonyl-[acp] methyl ester (R09543, EC 2.1.1.197). Catalysed by malonyl-CoA O-methyltransferase: bioC (RFB14_01810).
(2) Malonyl-[acp] methyl ester <=> 3-Ketoglutaryl-[acp] methyl ester. Malonyl-[acp] methyl ester + Malonyl-[acyl-carrier protein] <=> 3-Ketoglutaryl-[acp] methyl ester + CO2 + Acyl-carrier protein (R10115, EC 2.3.1.179). Catalysed by 3-oxoacyl-[acyl-carrier-protein] synthase II: fabF.
(3) 3-Ketoglutaryl-[acp] methyl ester <=> 3-Hydroxyglutaryl-[acp] methyl ester. 3-Ketoglutaryl-[acp] methyl ester + NADPH + H+ <=> 3-Hydroxyglutaryl-[acp] methyl ester + NADP+ (R10116, EC 1.1.1.100). Catalysed by 3-oxoacyl-[acyl-carrier protein] reductase: RFB14_14315.
(4) 3-Hydroxyglutaryl-[acp] methyl ester <=> Enoylglutaryl-[acp] methyl ester. 3-Hydroxyglutaryl-[acp] methyl ester <=> Enoylglutaryl-[acp] methyl ester + H2O (R10117, EC 4.2.1.59). Catalysed by 3-hydroxyacyl-[acyl-carrier-protein] dehydratase: fabZ.
(5) Enoylglutaryl-[acp] methyl ester <=> Glutaryl-[acp] methyl ester. Enoylglutaryl-[acp] methyl ester + NADPH + H+ <=> Glutaryl-[acp] methyl ester + NADP+ (R10118, EC 1.3.1.10). Catalysed by enoyl-[acyl-carrier protein] reductase I: fabI.
(6) Glutaryl-[acp] methyl ester <=> 3-Ketopimeloyl-[acp] methyl ester. Glutaryl-[acp] methyl ester + Malonyl-[acyl-carrier protein] <=> 3-Ketopimeloyl-[acp] methyl ester + CO2 + Acyl-carrier protein (R10119, EC 2.3.1.179). Catalysed by 3-oxoacyl-[acyl-carrier-protein] synthase II: fabF.
(7) 3-Ketopimeloyl-[acp] methyl ester <=> 3-Hydroxypimeloyl-[acp] methyl ester. 3-Ketopimeloyl-[acp] methyl ester + NADPH + H+ <=> 3-Hydroxypimeloyl-[acp] methyl ester + NADP+ (R10120, EC 1.1.1.100). Catalysed by 3-oxoacyl-[acyl-carrier protein] reductase: RFB14_14315.
(8) 3-Hydroxypimeloyl-[acp] methyl ester <=> Enoylpimeloyl-[acp] methyl ester. 3-Hydroxypimeloyl-[acp] methyl ester <=> Enoylpimeloyl-[acp] methyl ester + H2O (R10121, EC 4.2.1.59). Catalysed by 3-hydroxyacyl-[acyl-carrier-protein] dehydratase: fabZ.
(9) Enoylpimeloyl-[acp] methyl ester <=> Pimeloyl-[acyl-carrier protein] methyl ester. Enoylpimeloyl-[acp] methyl ester + NADPH + H+ <=> Pimeloyl-[acyl-carrier protein] methyl ester + NADP+ (R10122, EC 1.3.1.10). Catalysed by enoyl-[acyl-carrier protein] reductase I: fabI.
(10) Pimeloyl-[acyl-carrier protein] methyl ester <=> Pimeloyl-[acyl-carrier protein]. Reaction R09725.

Methionine salvage pathway (module M00034, complete in this genome)
(1) L-Methionine <=> S-Adenosyl-L-methionine. Orthophosphate + Diphosphate + S-Adenosyl-L-methionine <=> ATP + L-Methionine + H2O (R00177, EC 2.5.1.6). Catalysed by S-adenosylmethionine synthetase: metK (RFB14_02115).
(2) S-Adenosyl-L-methionine <=> S-Adenosylmethioninamine. S-Adenosyl-L-methionine + H+ <=> S-Adenosylmethioninamine + CO2 (R00178, EC 4.1.1.50). Catalysed by S-adenosylmethionine decarboxylase: speD (RFB14_09680), speD (RFB14_22100).
(3) S-Adenosylmethioninamine <=> 5'-Methylthioadenosine. S-Adenosylmethioninamine + Putrescine <=> 5'-Methylthioadenosine + Spermidine (R01920, EC 2.5.1.16). Catalysed by spermidine synthase: speE (RFB14_01565).
(4) 5'-Methylthioadenosine <=> 5-Methylthio-D-ribose. 5'-Methylthioadenosine + H2O <=> Adenine + 5-Methylthio-D-ribose (R01401, EC 3.2.2.9). Catalysed by adenosylhomocysteine nucleosidase: RFB14_07135.
(5) 5-Methylthio-D-ribose <=> S-Methyl-5-thio-D-ribose 1-phosphate. ATP + 5-Methylthio-D-ribose <=> ADP + S-Methyl-5-thio-D-ribose 1-phosphate (R04143, EC 2.7.1.100). Catalysed by 5-methylthioribose kinase: mtnK (RFB14_04510).
- Alternative to steps 4-5: 5'-Methylthioadenosine <=> S-Methyl-5-thio-D-ribose 1-phosphate. 5'-Methylthioadenosine + Orthophosphate <=> Adenine + S-Methyl-5-thio-D-ribose 1-phosphate (R01402, EC 2.4.2.28). Catalysed by purine-nucleoside/S-methyl-5'-thioadenosine phosphorylase / adenosine deaminase: pgeF (RFB14_10005).
(6) S-Methyl-5-thio-D-ribose 1-phosphate <=> S-Methyl-5-thio-D-ribulose 1-phosphate (R04420, EC 5.3.1.23). Catalysed by methylthioribose-1-phosphate isomerase: mtnA (RFB14_04515).
(7) S-Methyl-5-thio-D-ribulose 1-phosphate <=> 2,3-Diketo-5-methylthiopentyl-1-phosphate. Reaction R07392.
(8) 2,3-Diketo-5-methylthiopentyl-1-phosphate <=> 2-Hydroxy-3-keto-5-methylthiopentenyl-1-phosphate (R07393, EC 5.3.2.5). Catalysed by 2,3-diketo-5-methylthiopentyl-1-phosphate enolase: RFB14_04495.
(9) 2-Hydroxy-3-keto-5-methylthiopentenyl-1-phosphate <=> 1,2-Dihydroxy-5-(methylthio)pent-1-en-3-one. Reaction R07394.
(10) 1,2-Dihydroxy-5-(methylthio)pent-1-en-3-one <=> 4-Methylthio-2-oxobutanoic acid. Reaction R07364.
(11) 4-Methylthio-2-oxobutanoic acid => L-Methionine. L-Glutamine + 4-Methylthio-2-oxobutanoic acid <=> 2-Oxoglutaramate + L-Methionine (R12507, EC 2.6.1.117). Catalysed by L-glutamine---4-(methylsulfanyl)-2-oxobutanoate aminotransferase: RFB14_07020.

Glycolysis (Embden-Meyerhof pathway), glucose => pyruvate (module M00001, complete in this genome)
(1) alpha-D-Glucose <=> alpha-D-Glucose 6-phosphate. ATP + alpha-D-Glucose <=> ADP + alpha-D-Glucose 6-phosphate (R01786, EC 2.7.1.2). Catalysed by glucokinase: RFB14_22445.
(2) alpha-D-Glucose 6-phosphate <=> D-Fructose 6-phosphate. Reaction R13199.
(3) D-Fructose 6-phosphate <=> D-Fructose 1,6-bisphosphate. ATP + D-Fructose 6-phosphate <=> ADP + D-Fructose 1,6-bisphosphate (R00756, EC 2.7.1.11). Catalysed by 6-phosphofructokinase 1: pfkA (RFB14_19365).
(4) D-Fructose 1,6-bisphosphate <=> Glycerone phosphate + D-Glyceraldehyde 3-phosphate (R01068, EC 4.1.2.13). Catalysed by fructose-bisphosphate aldolase, class II: fba (RFB14_01670).
(5) Glycerone phosphate <=> D-Glyceraldehyde 3-phosphate. D-Glyceraldehyde 3-phosphate <=> Glycerone phosphate (R01015, EC 5.3.1.1). Catalysed by triosephosphate isomerase (TIM): tpiA (RFB14_02830).
(6) D-Glyceraldehyde 3-phosphate <=> 3-Phospho-D-glyceroyl phosphate. D-Glyceraldehyde 3-phosphate + Orthophosphate + NAD+ <=> 3-Phospho-D-glyceroyl phosphate + NADH + H+ (R01061, EC 1.2.1.12). Catalysed by glyceraldehyde 3-phosphate dehydrogenase (phosphorylating): gap (RFB14_02820).
(7) 3-Phospho-D-glyceroyl phosphate <=> 3-Phospho-D-glycerate. Reaction R01512.
(8) 3-Phospho-D-glycerate <=> 2-Phospho-D-glycerate. 2-Phospho-D-glycerate <=> 3-Phospho-D-glycerate (R01518, EC 5.4.2.12). Catalysed by 2,3-bisphosphoglycerate-independent phosphoglycerate mutase: gpmI (RFB14_02835).
(9) 2-Phospho-D-glycerate <=> Phosphoenolpyruvate. 2-Phospho-D-glycerate <=> Phosphoenolpyruvate + H2O (R00658, EC 4.2.1.11). Catalysed by enolase 1/2/3: eno (RFB14_02840).
(10) Phosphoenolpyruvate <=> Pyruvate. ATP + Pyruvate <=> ADP + Phosphoenolpyruvate (R00200, EC 2.7.1.40). Catalysed by pyruvate kinase: pyk (RFB14_19360).

Citrate cycle, first carbon oxidation, oxaloacetate => 2-oxoglutarate (module M00010, complete in this genome)
(1) Oxaloacetate + Acetyl-CoA <=> Citrate. Citrate + CoA <=> Acetyl-CoA + H2O + Oxaloacetate (R00351, EC 2.3.3.5). Catalysed by 2-methylcitrate synthase: citZ (RFB14_19325).
(2) Citrate <=> Isocitrate. Citrate <=> cis-Aconitate + H2O (R01325, EC 4.2.1.3). Catalysed by aconitate hydratase A / 2-methylisocitrate dehydratase: acnA (RFB14_06980). Then: Isocitrate <=> cis-Aconitate + H2O (R01900, EC 4.2.1.3). Catalysed by aconitate hydratase A / 2-methylisocitrate dehydratase: acnA. Alternatively: Citrate <=> Isocitrate (R01324, EC 4.2.1.3). Catalysed by aconitate hydratase A / 2-methylisocitrate dehydratase: acnA.
(3) Isocitrate <=> 2-Oxoglutarate. Isocitrate + NADP+ <=> Oxalosuccinate + NADPH + H+ (R01899, EC 1.1.1.42). Catalysed by isocitrate dehydrogenase: icd (RFB14_19320). Then: Oxalosuccinate <=> 2-Oxoglutarate + CO2 (R00268, EC 1.1.1.42). Catalysed by isocitrate dehydrogenase: icd. Alternatively: Isocitrate + NADP+ <=> 2-Oxoglutarate + CO2 + NADPH + H+ (R00267, EC 1.1.1.42). Catalysed by isocitrate dehydrogenase: icd.

Gluconeogenesis, oxaloacetate => fructose-6P (module M00003, complete in this genome)
(1) Oxaloacetate <=> Phosphoenolpyruvate. ATP + Oxaloacetate <=> ADP + Phosphoenolpyruvate + CO2 (R00341, EC 4.1.1.49). Catalysed by phosphoenolpyruvate carboxykinase (ATP): pckA (RFB14_04680).
(2) Phosphoenolpyruvate <=> 2-Phospho-D-glycerate. Reaction R00658 (eno), as in step 9 of module M00001.
(3) 2-Phospho-D-glycerate <=> 3-Phospho-D-glycerate. Reaction R01518 (gpmI), as in step 8 of module M00001.
(4) 3-Phospho-D-glycerate <=> 3-Phospho-D-glyceroyl phosphate. Reaction R01512.
(5) 3-Phospho-D-glyceroyl phosphate <=> D-Glyceraldehyde 3-phosphate. Reaction R01061 (gap), as in step 6 of module M00001.
(6) D-Glyceraldehyde 3-phosphate <=> Glycerone phosphate. Reaction R01015 (tpiA), as in step 5 of module M00001.
(7) Glycerone phosphate + D-Glyceraldehyde 3-phosphate <=> D-Fructose 1,6-bisphosphate. Reaction R01068 (fba), as in step 4 of module M00001.
(8) D-Fructose 1,6-bisphosphate <=> D-Fructose 6-phosphate. D-Fructose 1,6-bisphosphate + H2O <=> D-Fructose 6-phosphate + Orthophosphate (R00762, EC 3.1.3.11). Catalysed by fructose-1,6-bisphosphatase II: glpX (RFB14_01685), glpX (RFB14_04975).

Pyrimidine degradation, uracil => beta-alanine, thymine => 3-aminoisobutanoate (module M00046, complete in this genome)
(1) Uracil <=> 5,6-Dihydrouracil. 5,6-Dihydrouracil + NAD+ <=> Uracil + NADH + H+ (R00977, EC 1.3.1.1). Catalysed by dihydropyrimidine dehydrogenase (NAD+) subunit PreA: preA (RFB14_12195).
(2) 5,6-Dihydrouracil <=> 3-Ureidopropionate. 5,6-Dihydrouracil + H2O <=> 3-Ureidopropionate (R02269, EC 3.5.2.2). Catalysed by dihydropyrimidinase: hydA (RFB14_12200).
(3) 3-Ureidopropionate <=> beta-Alanine. 3-Ureidopropionate + H2O <=> beta-Alanine + CO2 + Ammonia (R00905, EC 3.5.1.6). Catalysed by beta-ureidopropionase / N-carbamoyl-L-amino-acid hydrolase: RFB14_19625.
(4) New starting compound: Thymine <=> (R)-5,6-Dihydrothymine. (R)-5,6-Dihydrothymine + NAD+ <=> Thymine + NADH + H+ (R11026, EC 1.3.1.1). Catalysed by dihydropyrimidine dehydrogenase (NAD+) subunit PreA: preA.
(5) (R)-5,6-Dihydrothymine <=> (R)-3-Ureidoisobutyrate. (R)-5,6-Dihydrothymine + H2O <=> (R)-3-Ureidoisobutyrate (R03055, EC 3.5.2.2). Catalysed by dihydropyrimidinase: hydA.
(6) (R)-3-Ureidoisobutyrate <=> (R)-3-Amino-2-methylpropanoate. (R)-3-Ureidoisobutyrate + H2O <=> (R)-3-Amino-2-methylpropanoate + CO2 + Ammonia (R04666, EC 3.5.1.6). Catalysed by beta-ureidopropionase / N-carbamoyl-L-amino-acid hydrolase: RFB14_19625.

Glyoxylate cycle (module M00012, complete in this genome)
(1) Acetyl-CoA + Oxaloacetate <=> Citrate. Reaction R00351 (citZ), as in step 1 of module M00010.
(2) Citrate <=> cis-Aconitate. Reaction R01325 (acnA), as in step 2 of module M00010.
(3) cis-Aconitate <=> Isocitrate. Reaction R01900 (acnA), as in step 2 of module M00010.
(4) Isocitrate <=> Glyoxylate. Isocitrate <=> Succinate + Glyoxylate (R00479, EC 4.1.3.1). Catalysed by isocitrate/methylisocitrate lyase: aceA (RFB14_26845).
(5) Acetyl-CoA + Glyoxylate <=> (S)-Malate. (S)-Malate + CoA <=> Acetyl-CoA + H2O + Glyoxylate (R00472, EC 2.3.3.9). Catalysed by malate synthase: aceB (RFB14_26850).
(6) (S)-Malate <=> Oxaloacetate. (S)-Malate + NAD+ <=> Oxaloacetate + NADH + H+ (R00342, EC 1.1.1.37). Catalysed by malate dehydrogenase: mdh (RFB14_01135), mdh (RFB14_19315).

UDP-MurNAc biosynthesis, Fru-6P => UDP-MurNAc (module M00995, complete in this genome)
(1) D-Fructose 6-phosphate <=> D-Glucosamine 6-phosphate. L-Glutamine + D-Fructose 6-phosphate <=> L-Glutamate + D-Glucosamine 6-phosphate (R00768, EC 2.6.1.16). Catalysed by glutamine---fructose-6-phosphate transaminase (isomerizing): glmS (RFB14_25070).
(2) D-Glucosamine 6-phosphate <=> alpha-D-Glucosamine 1-phosphate. alpha-D-Glucosamine 1-phosphate <=> D-Glucosamine 6-phosphate (R02060, EC 5.4.2.10). Catalysed by phosphoglucosamine mutase: glmM (RFB14_25075).
